Pathway: Inositol phosphate metabolism - Virgibacillus sp. MSP4-1
KEGG pathway vim00562
Organism: Virgibacillus sp. MSP4-1 (Prokaryotes > Bacteria > Bacilli > Virgibacillus)
Derived from the reference map by orthology, which does not show that the pathway is active here.
Class: Metabolism > Carbohydrate metabolism

[Reactions]
1D-myo-Inositol 3-phosphate => myo-Inositol. 1D-myo-Inositol 3-phosphate + H2O <=> myo-Inositol + Orthophosphate (R01187, EC 3.1.3.25). Catalysed by myo-inositol-1(or 4)-monophosphatase: GWK91_03805.
Inositol 1-phosphate => myo-Inositol. Inositol 1-phosphate + H2O <=> myo-Inositol + Orthophosphate (R01185, EC 3.1.3.25). Catalysed by myo-inositol-1(or 4)-monophosphatase: GWK91_03805.
Glycerone phosphate => D-Glyceraldehyde 3-phosphate. D-Glyceraldehyde 3-phosphate <=> Glycerone phosphate (R01015, EC 5.3.1.1). Catalysed by triosephosphate isomerase (TIM): GWK91_09830.
myo-Inositol 4-phosphate => myo-Inositol. myo-Inositol 4-phosphate + H2O <=> myo-Inositol + Orthophosphate (R01186, EC 3.1.3.25). Catalysed by myo-inositol-1(or 4)-monophosphatase: GWK91_03805.
scyllo-Inositol <=> 2,4,6/3,5-Pentahydroxycyclohexanone. scyllo-Inositol + NADP+ <=> 2,4,6/3,5-Pentahydroxycyclohexanone + NADPH + H+ (R09954, EC 1.1.1.-). Catalysed by scyllo-inositol 2-dehydrogenase (NADP+): GWK91_15550.
